Oxidative phosphorylation in Homo sapiens
Subsystem of blankName (saracardoso/Metabolic_Models), a genome-scale metabolic model of Homo sapiens. It holds 10 reactions and 100 genes.

1. MAR03975, EC 3.6.1.1
   H2O + PPi → H+ + 2 Pi  (endoplasmic reticulum)
   Genes: LHPP or PPA2 or PRUNE1 or PPA1
   Evidence: PMID 10542310, 16300924

2. MAR03977, EC 3.6.1.1
   H2O + PPi → H+ + 2 Pi  (cytosol)
   Genes: LHPP or PPA2 or PRUNE1 or PPA1
   Evidence: PMID 10542310, 16300924

3. MAR03979, EC 3.6.1.1
   H2O + PPi → H+ + 2 Pi  (peroxisome)
   Genes: LHPP or PPA2 or PRUNE1 or PPA1
   Evidence: PMID 10542310, 16300924 Closed in the default model.

4. MAR06911, EC 1.5.5.1
   FADH2 + ubiquinone ⇌ FAD + ubiquinol  (mitochondria)
   Genes: ETFB or ETFA or SDHC or ETFDH

5. MAR06912, EC 3.6.1.1
   H2O + PPi → H+ + 2 Pi  (mitochondria)
   Genes: LHPP or PPA2 or PRUNE1 or PPA1
   Evidence: PMID 10542310, 16300924

6. MAR06916, EC 3.6.1.3, 3.6.1.5, 3.6.3.1, 3.6.3.10, 3.6.3.14, 3.6.3.8, 3.6.3.9, 3.6.4.3, 3.6.4.4, 3.6.4.6, 3.6.4.12, 3.6.4.13
   ADP [mitochondria] + Pi [mitochondria] + 3 H+ [inner mitochondria] → ATP [mitochondria] + 2 H+ [mitochondria] + H2O [mitochondria]
   Genes: ATP5F1D and ATP5F1B and ATP5PB and ATP5F1E and ATP5MC2 and ATP5F1A and ATP5MC3 and ATP5PF and ATP5MJ and ATP5MC1 and ATP5F1C and ATP5MG and ATP5PD and ATP5ME and ATP5MK and MT-ATP6 and MT-ATP8 and ATP5MF and ATP5PO
   Evidence: PMID 2687158

7. MAR06921, EC 1.6.5.3
   5 H+ [mitochondria] + NADH [mitochondria] + ubiquinone [mitochondria] → NAD+ [mitochondria] + ubiquinol [mitochondria] + 4 H+ [inner mitochondria]
   Genes: NDUFAB1 and NDUFS1 and NDUFB4 and NDUFB2 and NDUFB7 and NDUFC1 and NDUFS8 and NDUFS7 and NDUFB3 and NDUFA8 and NDUFA1 and NDUFA5 and NDUFA10 and NDUFA2 and NDUFB5 and NDUFA9 and NDUFB10 and NDUFS6 and NDUFB11 and NDUFB9 and NDUFC2 and NDUFS2 and NDUFV3 and NDUFS4 and NDUFB6 and NDUFB8 and NDUFV1 and NDUFS5 and NDUFA3 and NDUFA11 and NDUFV2 and NDUFB1 and NDUFA12 and NDUFA6 and NDUFA13 and COXFA4 and MT-ND6 and MT-ND2 and MT-ND5 and MT-ND3 and MT-ND4 and MT-ND1 and MT-ND4L and NDUFS3
   Evidence: PMID 8443209 Closed in the default model.

8. MAR06914, EC 1.9.3.1
   4 ferrocytochrome C [mitochondria] + 8 H+ [mitochondria] + O2 [mitochondria] → 4 ferricytochrome C [mitochondria] + 2 H2O [mitochondria] + 4 H+ [inner mitochondria]
   Genes: COX6A1 and COX7A2 and COX6B1 and COX7C and COX4I2 and COX4I1 and COX7B and COX5B and COX6A2 and COX6B2 and COX7A1 and COX6C and COX7B2 and COX8A and COX5A and COX8C and MT-CO2 and MT-CO1 and MT-CO3
   Evidence: PMID 3030416 Closed in the default model.

9. MAR06918, EC 1.10.2.2
   2 ferricytochrome C [mitochondria] + 2 H+ [mitochondria] + ubiquinol [mitochondria] → 2 ferrocytochrome C [mitochondria] + ubiquinone [mitochondria] + 4 H+ [inner mitochondria]
   Genes: UQCRC1 and UQCR11 and UQCRC2 and UQCRB and UQCRQ and UQCRFS1 and UQCRH and CYC1 and UQCR10 and MT-CYB
   Evidence: PMID 459885

10. CYOOm3i
   4 ferrocytochrome C [mitochondria] + 7.92 H+ [mitochondria] + O2 [mitochondria] → 4 ferricytochrome C [mitochondria] + 1.96 H2O [mitochondria] + 0.02 O2- [mitochondria] + 4 H+ [inner mitochondria]
   Genes: COX6A1 and COX7A2 and COX6B1 and COX7C and COX4I2 and COX4I1 and COX7B and COX5B and COX6A2 and COX6B2 and COX7A1 and COX6C and COX7B2 and COX8A and COX5A and COX8C and MT-CO2 and MT-CO1 and MT-CO3